Citrobacter_portucalensis_Metacyc (JunGeng/Microbiota-D3): fatty acid elongation -- saturated
Organism: Citrobacter portucalensis
3 reactions and 5 genes.

- 3-Oxoacyl-[acyl-carrier protein] + NADPH + H+ → NADP+ + (R)-3-Hydroxyacyl-[acyl-carrier protein] in the system. NADPH-dependent beta-ketoacyl reductase;(3R)-3-hydroxyacyl-[acyl-carrier protein]:NADP+ oxidoreductase;3-oxoacyl-[ACP] reductase (EC 2.3.1.86, 2.3.1.85, 1.1.1.100), encoded by fabG.
- (R)-3-Hydroxyacyl-[acyl-carrier protein] → trans-2,3-Dehydroacyl-[acyl-carrier protein] + H2O in the system. (3R)-3-hydroxyacyl-[acyl-carrier protein] dehydratase;3-hydroxyacyl-[acp] dehydratase;(R)3-hydroxyacyl-[acp]-[acyl-carrier protein]hydro-lyase (trans-Delta2-enoyl-[acyl-carrier-protein]-forming) (EC 2.3.1.86, 2.3.1.85, 4.2.1.59), encoded by fabZ or fabA.
- NADH + H+ + trans-2,3-Dehydroacyl-[acyl-carrier protein] → NAD+ + Saturated-Fatty-Acyl-ACPs in the system. enoyl-[acyl-carrier-protein] reductase (NADH);2,3,4-saturated-fatty-acid-[acp] reductase;2,3,4-saturated fatty acyl-[acp]:NAD+ oxidoreductase (EC 1.3.1.9), encoded by fabV or WP_079934108.1.

Genes: fabG, fabV, WP_079934108.1, fabZ, fabA